Base excision repair - Bacillus thuringiensis HD-789
KEGG pathway btn03410
Organism: Bacillus thuringiensis HD-789 (Prokaryotes > Bacteria > Bacilli > Bacillus)
Genes are placed on KEGG's reference pathway by orthology. The organism may not use every step.
Class: Genetic Information Processing > Replication and repair

Genes:
* BTF1_05440: endonuclease III [K10773; EC 3.2.2.-, 4.2.99.18]
* BTF1_25475: uracil-DNA glycosylase [K03648; EC 3.2.2.27]
* BTF1_00325: A/G-specific adenine glycosylase [K03575; EC 3.2.2.31]
* BTF1_01980: 3-methyladenine DNA glycosylase [K03652; EC 3.2.2.21]
* BTF1_21470: formamidopyrimidine/5-formyluracil/5-hydroxymethyluracil DNA glycosylase [K10563; EC 3.2.2.23, 4.2.99.18]
* BTF1_00150: endonuclease III domain protein [K01247; EC 3.2.2.21]
* BTF1_16765: DNA-3-methyladenine glycosidase [K01247; EC 3.2.2.21]
* BTF1_05350: uracil-DNA glycosylase [K21929; EC 3.2.2.27]
* BTF1_16750: exodeoxyribonuclease III [K01142; EC 3.1.11.2]
* BTF1_20035: endonuclease IV [K01151; EC 3.1.21.2]
* BTF1_21475: DNA polymerase I [K02335; EC 2.7.7.7]
* BTF1_20655: single-stranded-DNA-specific exonuclease RecJ [K07462; EC 3.1.-.-]
* BTF1_30322: hypothetical protein [K07462; EC 3.1.-.-]
* BTF1_29392: NAD-dependent DNA ligase [K01972; EC 6.5.1.2]
* ligA (BTF1_31107): NAD-dependent DNA ligase LigA [K01972; EC 6.5.1.2]
* ligA (BTF1_27585): NAD-dependent DNA ligase LigA [K01972; EC 6.5.1.2]
